Reactions with no subsystem in an organism or community that the file does not name
Subsystem of ModelinRefCondition_fpram_c (bgoli/cbmpy-dev), a genome-scale metabolic model of an organism or community that the file does not name. It holds 47 reactions.

1. BiomassLipid
   0.13211 Digalactosyl-diacylglycerol(n-C16) + 0.009757 Digalactosyl-diacylglycerol(n-C16_1) + 0.00226 Digalactosyl-diacylglycerol(n-C18_0) + 0.002953 Digalactosyl-diacylglycerol(n-C18_1) + 0.002953 Digalactosyl-diacylglycerol(n-C18_1) + 0.033727 Digalactosyl-diacylglycerol(n-C18_2) + 0.073361 Digalactosyl-diacylglycerol(n-C18_3) + 0.000963 Digalactosyl-diacylglycerol(n-C18_3) + 0.00398 Digalactosyl-diacylglycerol(n-C18_4) + 0.192938 1,2-Diacyl-3-beta-D-galactosyl-sn-glycerol (n-C16) + 0.01123 1,2-Diacyl-3-beta-D-galactosyl-sn-glycerol (n-C16_1) + 0.000497 1,2-Diacyl-3-beta-D-galactosyl-sn-glycerol (n-C18_0) + 0.004602 1,2-Diacyl-3-beta-D-galactosyl-sn-glycerol (n-C18_1) + 0.004602 1,2-Diacyl-3-beta-D-galactosyl-sn-glycerol (n-C18_1) + 0.061434 1,2-Diacyl-3-beta-D-galactosyl-sn-glycerol (n-C18_2) + 0.091587 1,2-Diacyl-3-beta-D-galactosyl-sn-glycerol (n-C18_3) + 0.00046 1,2-Diacyl-3-beta-D-galactosyl-sn-glycerol (n-C18_3) + 0.002761 1,2-Diacyl-3-beta-D-galactosyl-sn-glycerol (n-C18_4) + 0.05087 Phosphatidylglycerol (dihexadecanoyl, n-C16_0) + 0.000867 Phosphatidylglycerol (dihexadec-9-enoyl, n-C16_1) + 0.001744 Phosphatidylglycerol (dioctadecanoyl, n-C18_0) + 0.003246 Phosphatidylglycerol (dioctadec-9-enoyl, n-C18_1) + 0.003246 Phosphatidylglycerol (dioctadec-enoyl, n-C18_1) + 0.032967 Phosphatidylglycerol (dioctadec-9-12-dienoyl, n-C18_2) + 6e-06 Phosphatidylglycerol (dioctadec-6-9-12-trienoyl, n-C18_3) + 0.008236 Phosphatidylglycerol (dioctadec-9-12-15-trienoyl, n-C18_3) + 6e-06 Phosphatidylglycerol (dioctadec-6-9-12-15-tetraenoyl, n-C18_4) + 0.151958 Sulfoquinovosyldiacylglycerol (n-C16_0) + 0.017555 Sulfoquinovosyldiacylglycerol (n-C16_1) + 0.003336 Sulfoquinovosyldiacylglycerol (n-C18_0) + 0.01952 Sulfoquinovosyldiacylglycerol (n-C18_1) + 0.01952 Sulfoquinovosyldiacylglycerol (n-C18_1) + 0.051887 Sulfoquinovosyldiacylglycerol (n-C18_2) + 0.001606 Sulfoquinovosyldiacylglycerol (n-C18_3) + 0.002224 Sulfoquinovosyldiacylglycerol (n-C18_3) + 6e-06 Sulfoquinovosyldiacylglycerol (n-C18_4) => Biomass Lipid  (cytosol)

2. BiomassMixo
   4.60008 Biomass Protein [cytosol] + 0.100827 Biomass DNA [cytosol] + 0.530238 Biomass RNA [cytosol] + 0.025228 Biomass Peptidoglycan [periplasm] + 0.025228 Biomass LPS [cytosol] + 0.157195 Biomass Lipid [cytosol] + 0.0684302 Biomass Soluble Pool [cytosol] + 0.232742 Biomass Ion [cytosol] + 0.0109472 Biomass Pigment [cytosol] + 16.8801 ATP [cytosol] + 12.28 H2O [cytosol] => 16.8801 ADP [cytosol] + 16.8801 H+ [cytosol] + 16.8725 Phosphate [cytosol]

3. BiomassHetero
   4.60008 Biomass Protein [cytosol] + 0.100827 Biomass DNA [cytosol] + 0.530238 Biomass RNA [cytosol] + 0.025228 Biomass Peptidoglycan [periplasm] + 0.025228 Biomass LPS [cytosol] + 0.157195 Biomass Lipid [cytosol] + 0.0684302 Biomass Soluble Pool [cytosol] + 0.232742 Biomass Ion [cytosol] + 0.0109472 Biomass Pigment [cytosol] + 17.7001 ATP [cytosol] + 13.1 H2O [cytosol] => 17.7001 ADP [cytosol] + 17.7001 H+ [cytosol] + 17.6925 Phosphate [cytosol]

4. BiomassAuto
   4.60008 Biomass Protein [cytosol] + 0.100827 Biomass DNA [cytosol] + 0.530238 Biomass RNA [cytosol] + 0.025228 Biomass Peptidoglycan [periplasm] + 0.025228 Biomass LPS [cytosol] + 0.157195 Biomass Lipid [cytosol] + 0.0684302 Biomass Soluble Pool [cytosol] + 0.232742 Biomass Ion [cytosol] + 0.0109472 Biomass Pigment [cytosol] + 0.21031 Biomass Glycogen [cytosol] + 31.8401 ATP [cytosol] + 27.24 H2O [cytosol] => 31.8401 ADP [cytosol] + 31.8401 H+ [cytosol] + 31.8325 Phosphate [cytosol]

5. BiomassGlycogen
   Glycogen => Biomass Glycogen  (cytosol)

6. DNA (cytosine-5-)-methyltransferase
   S-Adenosyl-L-methionine + DNA => H+ + S-Adenosyl-L-homocysteine + DNA 5-methylcytosine  (cytosol)

7. hydroxypyruvate reductase (NADH)
   H+ + Nicotinamide adenine dinucleotide - reduced + Hydroxypyruvate => Nicotinamide adenine dinucleotide + (R)-Glycerate  (cytosol)

8. aldehyde dehydrogenase (acetaldehyde, NAD)
   Nicotinamide adenine dinucleotide + H2O + Acetaldehyde <=> 2 H+ + Nicotinamide adenine dinucleotide - reduced + Acetate  (cytosol)

9. ornithine transacetylase reversible
   L-Glutamate + N2-Acetyl-L-ornithine <=> N-Acetyl-L-glutamate + Ornithine  (cytosol)

10. MNXR6118
   dTDPglucose <=> dTDPgalactose  (cytosol)

11. MNXR33817
   CTP + D-Glucose 1-phosphate + H+ => CDPglucose + Diphosphate  (cytosol)

12. acetohydroxy acid isomeroreductase
   H+ + Nicotinamide adenine dinucleotide phosphate - reduced + (S)-2-Acetolactate => Nicotinamide adenine dinucleotide phosphate + (R)-2,3-Dihydroxy-3-methylbutanoate  (cytosol)

13. acetyl-CoA carboxylase, reversible reaction
   ATP + Acetyl-CoA + Bicarbonate <=> ADP + H+ + Malonyl-CoA + Phosphate  (cytosol)

14. BiomassSolubleP
   0.309673 Chlorophyll a + 0.0032588 5-Methyltetrahydrofolate + 0.000782257 Undecaprenyl diphosphate + 0.0985574 Spermidine + 0.0240303 Phylloquinone + 0.00143602 Succinyl-CoA + 0.00326318 5,10-Methylenetetrahydrofolate + 0.0032588 Reduced glutathione + 0.0032588 Heme O + 0.0032588 Heme A + 0.00326362 Protoheme + 0.00326318 Flavin adenine dinucleotide oxidized + 0.0032588 S-Adenosyl-L-methionine + 0.000652738 Nicotinamide adenine dinucleotide - reduced + 0.0261098 Nicotinamide adenine dinucleotide + 0.0048955 Nicotinamide adenine dinucleotide phosphate - reduced + 0.00163188 Nicotinamide adenine dinucleotide phosphate + 0.00407715 Acetyl-CoA + 0.000456918 Malonyl-CoA + 0.00244775 Coenzyme A + 0.00326362 Riboflavin + 0.0032588 Adenosylcobalamin + 0.486189 Putrescine + 0.0032588 10-Formyltetrahydrofolate + 0.00326362 5,6,7,8-Tetrahydrofolate + 0.0032588 chorismate => Biomass Soluble Pool  (cytosol)

15. B-ketotiolase
   2 Acetyl-CoA => Acetoacetyl-CoA + Coenzyme A  (cytosol)

16. thiamine-phosphate kinase
   ATP + Thiamin monophosphate <=> ADP + Thiamine diphosphate  (cytosol)

17. MNXR7081
   5-Guanidino-2-oxopentanoate => 4-Guanidinobutanal + CO2  (cytosol)

18. 1-(5-phosphoribosyl)-5-[(5-phosphoribosylamino)methylideneamino)imidazole-4-carboxamide isomerase (irreversible)
   1-(5-Phosphoribosyl)-5-[(5-phosphoribosylamino)methylideneamino]imidazole-4-carboxamide => 5-[(5-phospho-1-deoxyribulos-1-ylamino)methylideneamino]-1-(5-phosphoribosyl)imidazole-4-carboxamide  (cytosol)

19. ferredoxin_thioredoxin reductase, EC 1.8.7.2
   2 H+ + 2 Reduced ferredoxin + Oxidized thioredoxin => 2 Oxidized ferredoxin + Reduced thioredoxin  (cytosol)

20. 23BDD
   R-Acetoin + Nicotinamide adenine dinucleotide phosphate - reduced + H+ <=> Nicotinamide adenine dinucleotide phosphate + butane-2,3-diol  (cytosol)

21. ketol-acid reductoisomerase (2-Aceto-2-hydroxybutanoate)
   H+ + Nicotinamide adenine dinucleotide phosphate - reduced + (S)-2-Aceto-2-hydroxybutanoate => Nicotinamide adenine dinucleotide phosphate + (R)-2,3-Dihydroxy-3-methylpentanoate  (cytosol)

22. MNXR15637
   5,10-Methenyltetrahydrofolate + N1-(5-Phospho-D-ribosyl)glycinamide + H2O => 2 H+ + 5,6,7,8-Tetrahydrofolate + N2-Formyl-N1-(5-phospho-D-ribosyl)glycinamide  (cytosol)

23. MNXR33992
   H2O + L-Glutamate + H+ + 2,3,4,5-Tetrahydrodipicolinate => LL-2,6-Diaminoheptanedioate + 2-Oxoglutarate  (cytosol)

24. ACONT1
   Citrate <=> H2O + cis-Aconitate  (cytosol)

25. ACONT2
   cis-Aconitate + H2O <=> Isocitrate  (cytosol)

26. shikimate dehydrogenase
   H+ + Nicotinamide adenine dinucleotide phosphate - reduced + 3-Dehydroshikimate => Nicotinamide adenine dinucleotide phosphate + Shikimate  (cytosol)

27. Glycolate oxidase (nadh)
   Nicotinamide adenine dinucleotide + Glycolate => H+ + Nicotinamide adenine dinucleotide - reduced + Glyoxylate  (cytosol)

28. serine-glyoxilate aminotransferase(2)
   L-Alanine + Glyoxylate <=> Pyruvate + Glycine  (cytosol)

29. BiomassProtein
   0.0849442 L-Alanine + 0.050423 L-Arginine + 0.0405602 L-Asparagine + 0.050323 L-Aspartate + 0.00996374 L-Cysteine + 0.0556556 L-Glutamine + 0.0605881 L-Glutamate + 0.0738726 Glycine + 0.018619 L-Histidine + 0.0628011 L-Isoleucine + 0.114131 L-Leucine + 0.0418688 L-Lysine + 0.0196255 L-Methionine + 0.040158 L-Phenylalanine + 0.0513274 L-Proline + 0.0580707 L-Serine + 0.0549512 L-Threonine + 0.0154991 L-Tryptophan + 0.0291865 L-Tyrosine + 0.0674315 L-Valine + 4.32 ATP + 4.32 H2O => 4.32 ADP + 4.32 Phosphate + 4.32 H+ + Biomass Protein  (cytosol)

30. L-alanine dehydrogenase
   H+ + Nicotinamide adenine dinucleotide - reduced + Pyruvate + Ammonium => Nicotinamide adenine dinucleotide + H2O + L-Alanine  (cytosol)

31. Acetyl-CoA ACP transacylase
   acyl carrier protein + Acetyl-CoA <=> Coenzyme A + Acetyl-ACP  (cytosol)

32. Glucose-6-phosphate isomerase (2)
   D-Glucose 6-phosphate <=> D-Fructose 6-phosphate  (cytosol)

33. protochlorophyllide oxidoreductase
   H+ + Nicotinamide adenine dinucleotide phosphate - reduced + Protochlorophyllide => Nicotinamide adenine dinucleotide phosphate + Chlorophyllide a  (cytosol)

34. BiomassIon
   0.726986 potassium + 0.0488094 Ammonium + 0.0325395 magnesium + 0.0193863 Calcium + 0.0292857 Fe2+ + 0.0292857 Fe3+ + 0.0129242 Cu2+ + 0.0130144 Mn2+ + 0.0130157 Molybdate + 0.0130157 Co2+ + 0.0129242 Zinc + 0.0162712 Sulfate + 0.0162712 Phosphate + 0.0162712 Sodium => Biomass Ion  (cytosol)

35. dihydoorotic acid dehydrogenase
   O2 + (S)-Dihydroorotate <=> Hydrogen peroxide + Orotate  (cytosol)

36. threonine-phosphate synthase
   ATP + L-Threonine => ADP + H+ + L-Threonine O-3-phosphate  (cytosol)

37. 3-phosphoshikimate 1-carboxyvinyltransferase, irreversible
   Phosphoenolpyruvate + Shikimate 5-phosphate => Phosphate + 5-O-(1-Carboxyvinyl)-3-phosphoshikimate  (cytosol)

38. BiomassDNA
   0.260952 dATP + 0.23825 dCTP + 0.238944 dGTP + 0.261854 dTTP + 3.36 ATP + 3.36 H2O => 3.36 ADP + 3.36 Phosphate + 3.36 H+ + Diphosphate + Biomass DNA  (cytosol)

39. L-Arginine deiminase
   H2O + L-Arginine => Ammonium + L-Citrulline  (cytosol)

40. BiomassRNA
   2.66686 ATP + 0.259035 UTP + 0.234046 CTP + 0.250058 GTP + 2.41 H2O => 2.41 ADP + 2.41 Phosphate + 2.41 H+ + Diphosphate + Biomass RNA  (cytosol)

41. O-Acetyl-L-homoserine acetate-lyase (adding methanethiol)
   Hydrogen sulfide + O Acetyl L homoserine => H+ + Acetate + L-Homocysteine  (cytosol)

42. BiomassLPS
   Lipid A Disaccharide => Biomass LPS  (cytosol)

43. 3-hydroxyisobutyrate dehydrogenase
   Nicotinamide adenine dinucleotide + 3-Hydroxy-2-methylpropanoate => H+ + Nicotinamide adenine dinucleotide - reduced + (S)-Methylmalonate semialdehyde  (cytosol)

44. BiomassPigment
   0.147453 gamma-Carotene + 0.31261 beta-Carotene + 0.265419 Zeaxanthin + 0.230031 Echinenone + 0.00132253 gamma-Tocopherol + 0.0240463 alpha-Tocopherol + 0.0204399 delta-Tocopherol + 0.00132253 beta-Tocopherol => Biomass Pigment  (cytosol)

45. deoxyadenylate kinase
   ATP + dAMP <=> ADP + dADP  (cytosol)

46. glyceraldehyde-3-phosphate dehydrogenase
   Nicotinamide adenine dinucleotide + Phosphate + Glyceraldehyde 3-phosphate => H+ + Nicotinamide adenine dinucleotide - reduced + 3-Phospho-D-glyceroyl phosphate  (cytosol)

47. dethiobiotin synthase
   ATP + CO2 + 7,8-Diaminononanoate <=> ADP + 3 H+ + Phosphate + Dethiobiotin  (cytosol)